A KEGG organism pathway
Organism: Klebsiella pneumoniae subsp. pneumoniae KPNIH27 (Prokaryotes > Bacteria > Enterobacteria > Klebsiella)
The steps and any description are KEGG's general ones. This genome's genes are matched to them by orthology.
Only part of this genome's gene assignments is listed here.

Reaction sequence 1:
(1) Glycerone phosphate <=> D-Glyceraldehyde 3-phosphate. D-Glyceraldehyde 3-phosphate <=> Glycerone phosphate (R01015, EC 5.3.1.1). Catalysed by triosephosphate isomerase (TIM): KPNIH27_24715.
(2) D-Glyceraldehyde 3-phosphate <=> 3-Phospho-D-glyceroyl phosphate. D-Glyceraldehyde 3-phosphate + Orthophosphate + NAD+ <=> 3-Phospho-D-glyceroyl phosphate + NADH + H+ (R01061, EC 1.2.1.12). Catalysed by glyceraldehyde 3-phosphate dehydrogenase (phosphorylating): KPNIH27_10185, KPNIH27_11720.
(3) 3-Phospho-D-glyceroyl phosphate <=> 3-Phospho-D-glycerate. ATP + 3-Phospho-D-glycerate <=> ADP + 3-Phospho-D-glyceroyl phosphate (R01512, EC 2.7.2.3). Catalysed by phosphoglycerate kinase: KPNIH27_21430.
(4) 3-Phospho-D-glycerate <=> 2-Phospho-D-glycerate. 2-Phospho-D-glycerate <=> 3-Phospho-D-glycerate (R01518, EC 5.4.2.11, 5.4.2.12). Catalysed by 2,3-bisphosphoglycerate-dependent phosphoglycerate mutase: gpmA (KPNIH27_07475); 2,3-bisphosphoglycerate-independent phosphoglycerate mutase: KPNIH27_24420; 2,3-bisphosphoglycerate-dependent phosphoglycerate mutase: KPNIH27_03480.
(5) 2-Phospho-D-glycerate <=> Phosphoenolpyruvate. 2-Phospho-D-glycerate <=> Phosphoenolpyruvate + H2O (R00658, EC 4.2.1.11). Catalysed by enolase 1/2/3: eno (KPNIH27_20330).
(6) Phosphoenolpyruvate => Pyruvate. ATP + Pyruvate <=> ADP + Phosphoenolpyruvate (R00200, EC 2.7.1.40). Catalysed by pyruvate kinase: KPNIH27_14920, KPNIH27_16360.

Reaction sequence 2:
(1) L-Aspartate => 4-Phospho-L-aspartate. ATP + L-Aspartate <=> ADP + 4-Phospho-L-aspartate (R00480, EC 2.7.2.4). Catalysed by aspartate kinase: KPNIH27_01340; bifunctional aspartokinase / homoserine dehydrogenase 1: thrA (KPNIH27_03520); bifunctional aspartokinase / homoserine dehydrogenase 2: metL (KPNIH27_00465).
(2) 4-Phospho-L-aspartate => L-Aspartate 4-semialdehyde. L-Aspartate 4-semialdehyde + Orthophosphate + NADP+ <=> 4-Phospho-L-aspartate + NADPH + H+ (R02291, EC 1.2.1.11). Catalysed by aspartate-semialdehyde dehydrogenase: KPNIH27_13075, KPNIH27_23605.
(3) L-Aspartate 4-semialdehyde => L-Homoserine. L-Homoserine + NAD+ <=> L-Aspartate 4-semialdehyde + NADH + H+ (R01773, EC 1.1.1.3). Catalysed by bifunctional aspartokinase / homoserine dehydrogenase 1: thrA; bifunctional aspartokinase / homoserine dehydrogenase 2: metL. Alternatively: L-Homoserine + NADP+ <=> L-Aspartate 4-semialdehyde + NADPH + H+ (R01775, EC 1.1.1.3). Catalysed by bifunctional aspartokinase / homoserine dehydrogenase 1: thrA; bifunctional aspartokinase / homoserine dehydrogenase 2: metL.
(4) L-Homoserine => O-Phospho-L-homoserine. ATP + L-Homoserine <=> ADP + O-Phospho-L-homoserine (R01771, EC 2.7.1.39). Catalysed by homoserine kinase: KPNIH27_03525.
(5) O-Phospho-L-homoserine => L-Threonine. O-Phospho-L-homoserine + H2O <=> L-Threonine + Orthophosphate (R01466, EC 4.2.3.1). Catalysed by threonine synthase: KPNIH27_03530.

Reaction sequence 3:
(1) D-Fructose 6-phosphate + D-Glyceraldehyde 3-phosphate <=> D-Erythrose 4-phosphate + D-Xylulose 5-phosphate (R01067, EC 2.2.1.1). Catalysed by transketolase: KPNIH27_09495.
(2) D-Erythrose 4-phosphate + D-Fructose 6-phosphate <=> Sedoheptulose 7-phosphate + D-Glyceraldehyde 3-phosphate. Sedoheptulose 7-phosphate + D-Glyceraldehyde 3-phosphate <=> D-Erythrose 4-phosphate + D-Fructose 6-phosphate (R08575, EC 2.2.1.2). Catalysed by transaldolase: KPNIH27_03550.
(3) Sedoheptulose 7-phosphate + D-Glyceraldehyde 3-phosphate <=> D-Ribose 5-phosphate + D-Xylulose 5-phosphate (R01641, EC 2.2.1.1). Catalysed by transketolase: KPNIH27_09495.
(4) D-Xylulose 5-phosphate <=> D-Ribulose 5-phosphate. D-Ribulose 5-phosphate <=> D-Xylulose 5-phosphate (R01529, EC 5.1.3.1). Catalysed by ribulose-phosphate 3-epimerase: KPNIH27_23385.
(5) D-Ribulose 5-phosphate <=> D-Ribose 5-phosphate. D-Ribose 5-phosphate <=> D-Ribulose 5-phosphate (R01056, EC 5.3.1.6). Catalysed by ribose 5-phosphate isomerase B: KPNIH27_09485.

Reaction sequence 4 (genes listed for only part of it):
(1) L-Aspartate => 4-Phospho-L-aspartate. Reaction R00480 (KPNIH27_01340, thrA, metL), as in step 1 of reaction sequence 2.
(2) 4-Phospho-L-aspartate => L-Aspartate 4-semialdehyde. Reaction R02291 (KPNIH27_13075, KPNIH27_23605), as in step 2 of reaction sequence 2.
(3) L-Aspartate 4-semialdehyde => (2S,4S)-4-Hydroxy-2,3,4,5-tetrahydrodipicolinate. Reaction R10147.
(4) (2S,4S)-4-Hydroxy-2,3,4,5-tetrahydrodipicolinate => 2,3,4,5-Tetrahydrodipicolinate. Reaction R04198 or R04199.
(5) 2,3,4,5-Tetrahydrodipicolinate => N-Succinyl-2-L-amino-6-oxoheptanedioate. Succinyl-CoA + 2,3,4,5-Tetrahydrodipicolinate + H2O <=> CoA + N-Succinyl-2-L-amino-6-oxoheptanedioate (R04365, EC 2.3.1.117). Catalysed by 2,3,4,5-tetrahydropyridine-2,6-dicarboxylate N-succinyltransferase: dapD (KPNIH27_04370).
(6) N-Succinyl-2-L-amino-6-oxoheptanedioate => N-Succinyl-LL-2,6-diaminoheptanedioate. N-Succinyl-LL-2,6-diaminoheptanedioate + 2-Oxoglutarate <=> N-Succinyl-2-L-amino-6-oxoheptanedioate + L-Glutamate (R04475, EC 2.6.1.17). Catalysed by acetylornithine/N-succinyldiaminopimelate aminotransferase: argD (KPNIH27_23325).
(7) N-Succinyl-LL-2,6-diaminoheptanedioate => LL-2,6-Diaminoheptanedioate. Reaction R02734.
(8) LL-2,6-Diaminoheptanedioate <=> meso-2,6-Diaminoheptanedioate (R02735, EC 5.1.1.7). Catalysed by diaminopimelate epimerase: dapF (KPNIH27_00845).
(9) meso-2,6-Diaminoheptanedioate => L-Lysine. Reaction R00451.

Reaction sequence 5:
(1) 3-Phospho-D-glycerate <=> 3-Phosphonooxypyruvate. 3-Phospho-D-glycerate + NAD+ <=> 3-Phosphonooxypyruvate + NADH + H+ (R01513, EC 1.1.1.95). Catalysed by D-3-phosphoglycerate dehydrogenase / 2-oxoglutarate reductase: KPNIH27_06835, KPNIH27_12415, KPNIH27_21395.
(2) 3-Phosphonooxypyruvate <=> O-Phospho-L-serine. O-Phospho-L-serine + 2-Oxoglutarate <=> 3-Phosphonooxypyruvate + L-Glutamate (R04173, EC 2.6.1.52). Catalysed by phosphoserine aminotransferase: KPNIH27_08570.
(3) O-Phospho-L-serine => L-Serine. O-Phospho-L-serine + H2O <=> L-Serine + Orthophosphate (R00582, EC 3.1.3.3). Catalysed by phosphoserine phosphatase: serB (KPNIH27_03445).

Reaction sequence 6 (genes listed for only part of it):
(1) Chorismate => Anthranilate. Reaction R00985 or R00986.
(2) Anthranilate => N-(5-Phospho-D-ribosyl)anthranilate. Reaction R01073.
(3) N-(5-Phospho-D-ribosyl)anthranilate <=> 1-(2-Carboxyphenylamino)-1-deoxy-D-ribulose 5-phosphate (R03509, EC 5.3.1.24). Catalysed by indole-3-glycerol phosphate synthase / phosphoribosylanthranilate isomerase: KPNIH27_10490.
(4) 1-(2-Carboxyphenylamino)-1-deoxy-D-ribulose 5-phosphate => Indoleglycerol phosphate. 1-(2-Carboxyphenylamino)-1-deoxy-D-ribulose 5-phosphate <=> Indoleglycerol phosphate + CO2 + H2O (R03508, EC 4.1.1.48). Catalysed by indole-3-glycerol phosphate synthase / phosphoribosylanthranilate isomerase: KPNIH27_10490.
(5) Indoleglycerol phosphate => L-Tryptophan. L-Serine + Indoleglycerol phosphate <=> L-Tryptophan + D-Glyceraldehyde 3-phosphate + H2O (R02722, EC 4.2.1.20). Catalysed by tryptophan synthase alpha chain: KPNIH27_10480; tryptophan synthase beta chain: KPNIH27_10485.

Reaction sequence 7:
(1) Chorismate <=> Prephenate (R01715, EC 5.4.99.5). Catalysed by chorismate mutase / prephenate dehydratase: pheA (KPNIH27_19390); chorismate mutase / prephenate dehydrogenase: tyrA (KPNIH27_19400).
(2) Prephenate => Phenylpyruvate. Prephenate <=> Phenylpyruvate + H2O + CO2 (R01373, EC 4.2.1.51). Catalysed by chorismate mutase / prephenate dehydratase: pheA.
(3) Phenylpyruvate => L-Phenylalanine. L-Phenylalanine + 2-Oxoglutarate <=> Phenylpyruvate + L-Glutamate (R00694, EC 2.6.1.1, 2.6.1.57, 2.6.1.9). Catalysed by aspartate aminotransferase: KPNIH27_08670; histidinol-phosphate aminotransferase: KPNIH27_16930, KPNIH27_29495; aromatic-amino-acid transaminase: KPNIH27_01485, KPNIH27_11290.

Reaction sequence 8:
(1) Chorismate => Prephenate. Reaction R01715 (pheA, tyrA), as in step 1 of reaction sequence 7.
(2) Prephenate => 3-(4-Hydroxyphenyl)pyruvate. Prephenate + NAD+ <=> 3-(4-Hydroxyphenyl)pyruvate + CO2 + NADH + H+ (R01728, EC 1.3.1.12). Catalysed by chorismate mutase / prephenate dehydrogenase: tyrA.
(3) 3-(4-Hydroxyphenyl)pyruvate => L-Tyrosine. L-Tyrosine + 2-Oxoglutarate <=> 3-(4-Hydroxyphenyl)pyruvate + L-Glutamate (R00734, EC 2.6.1.1, 2.6.1.57, 2.6.1.9). Catalysed by aspartate aminotransferase: KPNIH27_08670; histidinol-phosphate aminotransferase: KPNIH27_16930, KPNIH27_29495; aromatic-amino-acid transaminase: KPNIH27_01485, KPNIH27_11290.

Reaction sequence 9 (genes listed for only part of it):
(1) L-Glutamate => N-Acetyl-L-glutamate. Acetyl-CoA + L-Glutamate <=> CoA + N-Acetyl-L-glutamate (R00259, EC 2.3.1.1). Catalysed by amino-acid N-acetyltransferase: KPNIH27_20785.
(2) N-Acetyl-L-glutamate => N-Acetyl-L-glutamate 5-phosphate. Reaction R02649.
(3) N-Acetyl-L-glutamate 5-phosphate => N-Acetyl-L-glutamate 5-semialdehyde. Reaction R03443.
(4) N-Acetyl-L-glutamate 5-semialdehyde => N-Acetylornithine. N-Acetylornithine + 2-Oxoglutarate <=> N-Acetyl-L-glutamate 5-semialdehyde + L-Glutamate (R02283, EC 2.6.1.11). Catalysed by acetylornithine/N-succinyldiaminopimelate aminotransferase: argD.
(5) N-Acetylornithine => L-Ornithine. N-Acetylornithine + H2O <=> Acetate + L-Ornithine (R00669, EC 3.5.1.16). Catalysed by acetylornithine deacetylase: KPNIH27_00525.

Reaction sequence 10:
(1) Oxaloacetate + Acetyl-CoA => Citrate. Citrate + CoA <=> Acetyl-CoA + H2O + Oxaloacetate (R00351, EC 2.3.3.1). Catalysed by citrate synthase: gltA (KPNIH27_06040), gltA (KPNIH27_07310).
(2) Citrate => Isocitrate. Citrate <=> cis-Aconitate + H2O (R01325, EC 4.2.1.3). Catalysed by aconitate hydratase 2 / 2-methylisocitrate dehydratase: KPNIH27_04085; aconitate hydratase A / 2-methylisocitrate dehydratase: KPNIH27_10575. Then: Isocitrate <=> cis-Aconitate + H2O (R01900, EC 4.2.1.3). Catalysed by aconitate hydratase 2 / 2-methylisocitrate dehydratase: KPNIH27_04085; aconitate hydratase A / 2-methylisocitrate dehydratase: KPNIH27_10575. Alternatively: Citrate <=> Isocitrate (R01324, EC 4.2.1.3). Catalysed by aconitate hydratase 2 / 2-methylisocitrate dehydratase: KPNIH27_04085; aconitate hydratase A / 2-methylisocitrate dehydratase: KPNIH27_10575.
(3) Isocitrate => 2-Oxoglutarate. Isocitrate + NADP+ <=> Oxalosuccinate + NADPH + H+ (R01899, EC 1.1.1.42). Catalysed by isocitrate dehydrogenase: KPNIH27_09585. Then: Oxalosuccinate <=> 2-Oxoglutarate + CO2 (R00268, EC 1.1.1.42). Catalysed by isocitrate dehydrogenase: KPNIH27_09585. Alternatively: Isocitrate + NADP+ <=> 2-Oxoglutarate + CO2 + NADPH + H+ (R00267, EC 1.1.1.42). Catalysed by isocitrate dehydrogenase: KPNIH27_09585.

Reaction sequence 11 (genes listed for only part of it):
(1) L-Threonine => 2-Oxobutanoate. L-Threonine <=> 2-Oxobutanoate + Ammonia (R00996, EC 4.3.1.19). Catalysed by threonine dehydratase: KPNIH27_00655, KPNIH27_15975.
(2) 2-Oxobutanoate => (S)-2-Aceto-2-hydroxybutanoate. Pyruvate + 2-Oxobutanoate <=> (S)-2-Aceto-2-hydroxybutanoate + CO2 (R08648, EC 2.2.1.6). Catalysed by acetolactate synthase II small subunit: ilvM (KPNIH27_00640).
(3) (S)-2-Aceto-2-hydroxybutanoate => (R)-3-Hydroxy-3-methyl-2-oxopentanoate. Reaction R05069.
(4) (R)-3-Hydroxy-3-methyl-2-oxopentanoate => (R)-2,3-Dihydroxy-3-methylpentanoate. Reaction R05068.
(5) (R)-2,3-Dihydroxy-3-methylpentanoate => (S)-3-Methyl-2-oxopentanoic acid. Reaction R05070.
(6) (S)-3-Methyl-2-oxopentanoic acid <=> L-Isoleucine. L-Isoleucine + 2-Oxoglutarate <=> (S)-3-Methyl-2-oxopentanoic acid + L-Glutamate (R02199, EC 2.6.1.42). Catalysed by branched-chain amino acid aminotransferase: KPNIH27_00645.

Reaction sequence 12:
(1) L-Serine => O-Acetyl-L-serine. L-Serine + Acetyl-CoA <=> O-Acetyl-L-serine + CoA (R00586, EC 2.3.1.30). Catalysed by serine O-acetyltransferase: cysE (KPNIH27_24395).
(2) O-Acetyl-L-serine + Hydrogen sulfide => L-Cysteine. O-Acetyl-L-serine + Hydrogen sulfide <=> L-Cysteine + Acetate (R00897, EC 2.5.1.47). Catalysed by cysteine synthase: KPNIH27_05625.

Reaction sequence 13:
(1) L-Serine + L-Homocysteine => L-Cystathionine. L-Serine + L-Homocysteine <=> L-Cystathionine + H2O (R01290, EC 4.2.1.22). Catalysed by cystathionine beta-synthase: KPNIH27_21645.
(2) L-Cystathionine => L-Cysteine. L-Cystathionine + H2O <=> L-Cysteine + Ammonia + 2-Oxobutanoate (R01001, EC 4.4.1.1). Catalysed by cystathionine gamma-lyase: KPNIH27_21650.

Reaction sequence 14 (genes listed for only part of it):
(1) L-Aspartate => 4-Phospho-L-aspartate. Reaction R00480 (KPNIH27_01340, thrA, metL), as in step 1 of reaction sequence 2.
(2) 4-Phospho-L-aspartate => L-Aspartate 4-semialdehyde. Reaction R02291 (KPNIH27_13075, KPNIH27_23605), as in step 2 of reaction sequence 2.
(3) L-Aspartate 4-semialdehyde => L-Homoserine. Reaction R01773 (thrA, metL), as in step 3 of reaction sequence 2. Alternatively: Reaction R01775 (thrA, metL), as in step 3 of reaction sequence 2.
(4) L-Homoserine => O-Succinyl-L-homoserine. Reaction R01777.
(5) O-Succinyl-L-homoserine => L-Cystathionine. Reaction R03260.
(6) From the product of step 3: L-Homoserine => O-Phospho-L-homoserine. Reaction R01771 (KPNIH27_03525), as in step 4 of reaction sequence 2.
(7) O-Phospho-L-homoserine => L-Cystathionine. Reaction R13363.
(8) L-Cystathionine => L-Homocysteine. L-Cystathionine + H2O <=> L-Homocysteine + Ammonia + Pyruvate (R01286, EC 4.4.1.13). Catalysed by cysteine-S-conjugate beta-lyase: KPNIH27_21740.
(9) L-Homocysteine => L-Methionine. 5-Methyltetrahydrofolate + L-Homocysteine <=> Tetrahydrofolate + L-Methionine (R00946, EC 2.1.1.13). Catalysed by 5-methyltetrahydrofolate--homocysteine methyltransferase: metH (KPNIH27_01310).

Reaction sequence 15 (genes listed for only part of it):
(1) L-Glutamate => N-Acetyl-L-glutamate. Reaction R00259 (KPNIH27_20785), as in step 1 of reaction sequence 9.
(2) N-Acetyl-L-glutamate => N-Acetyl-L-glutamate 5-phosphate. Reaction R02649.
(3) N-Acetyl-L-glutamate 5-phosphate => N-Acetyl-L-glutamate 5-semialdehyde. Reaction R03443.
(4) N-Acetyl-L-glutamate 5-semialdehyde => N-Acetylornithine. Reaction R02283 (argD), as in step 4 of reaction sequence 9.
(5) N-Acetylornithine + Carbamoyl phosphate => N-Acetyl-L-citrulline. Reaction R07245.
(6) N-Acetyl-L-citrulline => L-Citrulline. N-Acetyl-L-citrulline + H2O <=> Acetate + L-Citrulline (R09107, EC 3.5.1.16). Catalysed by acetylornithine deacetylase: KPNIH27_00525.
(7) L-Citrulline + L-Aspartate => N-(L-Arginino)succinate. ATP + L-Citrulline + L-Aspartate <=> AMP + Diphosphate + N-(L-Arginino)succinate (R01954, EC 6.3.4.5). Catalysed by argininosuccinate synthase: KPNIH27_22540.
(8) N-(L-Arginino)succinate => L-Arginine + Fumarate. N-(L-Arginino)succinate <=> Fumarate + L-Arginine (R01086, EC 4.3.2.1). Catalysed by argininosuccinate lyase: KPNIH27_00540.

Reaction sequence 16 (genes listed for only part of it):
(1) D-Ribulose 5-phosphate + Formaldehyde <=> D-arabino-Hex-3-ulose 6-phosphate. Reaction R05338.
(2) D-arabino-Hex-3-ulose 6-phosphate <=> D-Fructose 6-phosphate. Reaction R05339.
(3) D-Fructose 6-phosphate <=> D-Fructose 1,6-bisphosphate. ATP + D-Fructose 6-phosphate <=> ADP + D-Fructose 1,6-bisphosphate (R00756, EC 2.7.1.11). Catalysed by 6-phosphofructokinase 1: KPNIH27_00255, KPNIH27_00410; 6-phosphofructokinase 2: KPNIH27_15180.
(4) D-Fructose 1,6-bisphosphate <=> D-Glyceraldehyde 3-phosphate. D-Fructose 1,6-bisphosphate <=> Glycerone phosphate + D-Glyceraldehyde 3-phosphate (R01068, EC 4.1.2.13). Catalysed by fructose-bisphosphate aldolase, class II: KPNIH27_00270, KPNIH27_05315, KPNIH27_21425; fructose-bisphosphate aldolase, class I: KPNIH27_17240.

Further reactions:
  Pyruvate => (S)-2-Acetolactate. (S)-2-Acetolactate + CO2 <=> 2 Pyruvate (R00226, EC 2.2.1.6). Catalysed by acetolactate synthase II small subunit: ilvM.
  3-Methyl-2-oxobutanoic acid <=> L-Valine. L-Valine + 2-Oxoglutarate <=> 3-Methyl-2-oxobutanoic acid + L-Glutamate (R01214, EC 2.6.1.42). Catalysed by branched-chain amino acid aminotransferase: KPNIH27_00645.
  Phosphoenolpyruvate + D-Erythrose 4-phosphate => 2-Dehydro-3-deoxy-D-arabino-heptonate 7-phosphate. Phosphoenolpyruvate + D-Erythrose 4-phosphate + H2O <=> 2-Dehydro-3-deoxy-D-arabino-heptonate 7-phosphate + Orthophosphate (R01826, EC 2.5.1.54). Catalysed by 3-deoxy-7-phosphoheptulonate synthase: KPNIH27_15075.
  2-Dehydro-3-deoxy-D-arabino-heptonate 7-phosphate => 3-Dehydroquinate. 2-Dehydro-3-deoxy-D-arabino-heptonate 7-phosphate <=> 3-Dehydroquinate + Orthophosphate (R03083, EC 4.2.3.4). Catalysed by 3-dehydroquinate synthase: aroB (KPNIH27_23400).
  3-Dehydroquinate => 3-Dehydroshikimate. 3-Dehydroquinate <=> 3-Dehydroshikimate + H2O (R03084, EC 4.2.1.10). Catalysed by 3-dehydroquinate dehydratase II: KPNIH27_22910.
  S-Adenosyl-L-homocysteine => S-Ribosyl-L-homocysteine. S-Adenosyl-L-homocysteine + H2O <=> S-Ribosyl-L-homocysteine + Adenine (R00194, EC 3.2.2.9). Catalysed by adenosylhomocysteine nucleosidase: KPNIH27_04345.
  (R)-2-Methylmalate => 2-Methylmaleate. (R)-2-Methylmalate <=> 2-Methylmaleate + H2O (R03896, EC 4.2.1.35). Catalysed by 3-isopropylmalate/(R)-2-methylmalate dehydratase small subunit: leuD (KPNIH27_03845).
  2-Methylmaleate => D-erythro-3-Methylmalate. 2-Methylmaleate + H2O <=> D-erythro-3-Methylmalate (R03898, EC 4.2.1.35). Catalysed by 3-isopropylmalate/(R)-2-methylmalate dehydratase small subunit: leuD.
  Prephenate => L-Arogenate. Oxaloacetate + L-Arogenate <=> L-Aspartate + Prephenate (R01731, EC 2.6.1.57). Catalysed by aromatic-amino-acid transaminase: KPNIH27_01485, KPNIH27_11290.
  L-Arogenate => L-Phenylalanine. L-Arogenate <=> L-Phenylalanine + H2O + CO2 (R00691, EC 4.2.1.51). Catalysed by chorismate mutase / prephenate dehydratase: pheA.
  D-Ribose 5-phosphate => 5-Phospho-alpha-D-ribose 1-diphosphate. ATP + D-Ribose 5-phosphate <=> AMP + 5-Phospho-alpha-D-ribose 1-diphosphate (R01049, EC 2.7.6.1). Catalysed by ribose-phosphate pyrophosphokinase: KPNIH27_15455.
  5-Phospho-alpha-D-ribose 1-diphosphate => 1-(5-Phospho-D-ribosyl)-ATP. 1-(5-Phospho-D-ribosyl)-ATP + Diphosphate <=> ATP + 5-Phospho-alpha-D-ribose 1-diphosphate (R01071, EC 2.4.2.17). Catalysed by ATP phosphoribosyltransferase: hisG (KPNIH27_16920).
  5-(5-Phospho-D-ribosylaminoformimino)-1-(5-phosphoribosyl)-imidazole-4-carboxamide <=> N-(5'-Phospho-D-1'-ribulosylformimino)-5-amino-1-(5''-phospho-D-ribosyl)-4-imidazolecarboxamide (R04640, EC 5.3.1.16). Catalysed by phosphoribosylformimino-5-aminoimidazole carboxamide ribotide isomerase: KPNIH27_16945.
  N-(5'-Phospho-D-1'-ribulosylformimino)-5-amino-1-(5''-phospho-D-ribosyl)-4-imidazolecarboxamide => D-erythro-1-(Imidazol-4-yl)glycerol 3-phosphate. N-(5'-Phospho-D-1'-ribulosylformimino)-5-amino-1-(5''-phospho-D-ribosyl)-4-imidazolecarboxamide + L-Glutamine <=> D-erythro-1-(Imidazol-4-yl)glycerol 3-phosphate + 1-(5'-Phosphoribosyl)-5-amino-4-imidazolecarboxamide + L-Glutamate (R04558, EC 4.3.2.10). Catalysed by imidazole glycerol-phosphate synthase subunit HisH: hisH (KPNIH27_16940).
  3-(Imidazol-4-yl)-2-oxopropyl phosphate => L-Histidinol phosphate. L-Histidinol phosphate + 2-Oxoglutarate <=> 3-(Imidazol-4-yl)-2-oxopropyl phosphate + L-Glutamate (R03243, EC 2.6.1.9). Catalysed by histidinol-phosphate aminotransferase: KPNIH27_16930, KPNIH27_29495.
  L-Aspartate 4-semialdehyde => L-2,4-Diaminobutanoate. L-Glutamate + L-Aspartate 4-semialdehyde <=> 2-Oxoglutarate + L-2,4-Diaminobutanoate (R06977, EC 2.6.1.76). Catalysed by diaminobutyrate-2-oxoglutarate transaminase: KPNIH27_13225.
  3-Methyl-2-oxobutanoic acid => alpha-Isopropylmalate. alpha-Isopropylmalate + CoA <=> Acetyl-CoA + 3-Methyl-2-oxobutanoic acid + H2O (R01213, EC 2.3.3.13). Catalysed by 2-isopropylmalate synthase: KPNIH27_03860, KPNIH27_19735.
  alpha-Isopropylmalate => (2R,3S)-3-Isopropylmalate. (2R,3S)-3-Isopropylmalate <=> alpha-Isopropylmalate (R10170, EC 4.2.1.33). Catalysed by 3-isopropylmalate/(R)-2-methylmalate dehydratase small subunit: leuD.
  L-Aspartate <=> Oxaloacetate. L-Aspartate + 2-Oxoglutarate <=> Oxaloacetate + L-Glutamate (R00355, EC 2.6.1.1). Catalysed by aspartate aminotransferase: KPNIH27_08670.
  L-Aspartate => L-Asparagine. ATP + L-Aspartate + L-Glutamine + H2O <=> AMP + Diphosphate + L-Asparagine + L-Glutamate (R00578, EC 6.3.5.4). Catalysed by asparagine synthase (glutamine-hydrolysing): asnB (KPNIH27_07140).
  L-Glutamate => L-Glutamine. ATP + L-Glutamate + Ammonia <=> ADP + Orthophosphate + L-Glutamine (R00253, EC 6.3.1.2). Catalysed by glutamine synthetase: glnA (KPNIH27_00175).
  L-Glutamine => L-Glutamate. 2 L-Glutamate + NADP+ <=> L-Glutamine + 2-Oxoglutarate + NADPH + H+ (R00114, EC 1.4.1.13). Catalysed by glutamate synthase (NADPH) large chain: gltB (KPNIH27_22760).
  L-Threonine <=> Glycine. L-Threonine <=> Glycine + Acetaldehyde (R00751, EC 4.1.2.48). Catalysed by threonine aldolase: KPNIH27_08410.
  Glycine <=> L-Serine. 5,10-Methylenetetrahydrofolate + Glycine + H2O <=> Tetrahydrofolate + L-Serine (R00945, EC 2.1.2.1). Catalysed by glycine hydroxymethyltransferase: KPNIH27_18885.
  L-Serine => Pyruvate. L-Serine <=> Pyruvate + Ammonia (R00220, EC 4.3.1.17, 4.3.1.19). Catalysed by L-serine dehydratase: KPNIH27_16160, KPNIH27_20415; threonine dehydratase: KPNIH27_00655, KPNIH27_15975.
  O-Phospho-L-serine => L-Cysteine. O-Phospho-L-serine + Hydrogen sulfide <=> L-Cysteine + Orthophosphate (R07274, EC 2.5.1.47). Catalysed by cysteine synthase: KPNIH27_05625.
  O-Acetyl-L-serine => S-Sulfo-L-cysteine. O-Acetyl-L-serine + Thiosulfate <=> S-Sulfo-L-cysteine + Acetate (R03132, EC 2.5.1.144). Catalysed by S-sulfo-L-cysteine synthase (O-acetyl-L-serine-dependent): cysM (KPNIH27_18360).
  L-Histidinol => L-Histidine. L-Histidinol + 2 NAD+ + H2O <=> L-Histidine + 2 NADH + 2 H+ (R01158, EC 1.1.1.23). Catalysed by histidinol dehydrogenase: hisD (KPNIH27_16925).
  L-Leucine <=> 4-Methyl-2-oxopentanoate. L-Leucine + 2-Oxoglutarate <=> 4-Methyl-2-oxopentanoate + L-Glutamate (R01090, EC 2.6.1.42). Catalysed by branched-chain amino acid aminotransferase: KPNIH27_00645.

Name of this pathway: Biosynthesis of amino acids - Klebsiella pneumoniae subsp. pneumoniae KPNIH27
KEGG pathway kpz01230
Class: Pathway map

This map presents a modular architecture of the biosynthesis pathways of twenty amino acids, which may be viewed as consisting of the core part and its extensions. The core part is the KEGG module for conversion of three-carbon compounds from glyceraldehyde-3P to pyruvate, together with the pathways around serine and glycine. This KEGG module is the most conserved one in the KEGG MODULE database and is found in almost all the completely sequenced genomes. The extensions are the pathways containing the reaction modules RM001, RM033, RM032, and RM002 for biosynthesis of branched-chain amino acids (left) and basic amino acids (bottom), and the pathways for biosynthesis of histidine and aromatic amino acids (top right). It is interesting to note that the so-called essential amino acids that cannot be synthesized in human and other organisms generally appear in these extensions. Furthermore, the bottom extension of basic amino acids appears to be most divergent containing multiple pathways for lysine biosynthesis and multiple gene sets for arginine biosynthesis.

Modules complete in this genome:
  Valine/isoleucine biosynthesis, pyruvate => valine / 2-oxobutanoate => isoleucine (M00019)
  Serine biosynthesis, glycerate-3P => serine (M00020)
  Cysteine biosynthesis, serine => cysteine (M00021)
  Shikimate pathway, phosphoenolpyruvate + erythrose-4P => chorismate (M00022)
  Tryptophan biosynthesis, chorismate => tryptophan (M00023)
  Phenylalanine biosynthesis, chorismate => phenylpyruvate => phenylalanine (M00024)
  Tyrosine biosynthesis, chorismate => HPP => tyrosine (M00025)
  Histidine biosynthesis, PRPP => histidine (M00026)
  Ornithine biosynthesis, glutamate => ornithine (M00028)
  Cysteine biosynthesis, homocysteine + serine => cysteine (M00338)
  Citrate cycle, first carbon oxidation, oxaloacetate => 2-oxoglutarate (M00010)
  Glycolysis, core module involving three-carbon compounds (M00002)
  PRPP biosynthesis, ribose-5P => PRPP (M00005)
  Pentose phosphate pathway, non-oxidative phase, fructose-6P => ribose-5P (M00007)
  Lysine biosynthesis, succinyl-DAP pathway, aspartate => lysine (M00016)
  Threonine biosynthesis, aspartate => homoserine => threonine (M00018)
  Isoleucine biosynthesis, threonine => 2-oxobutanoate => isoleucine (M00570)
  Leucine biosynthesis, 2-oxoisovalerate => 2-oxoisocaproate (M00432)
